Amino sugar and nucleotide sugar metabolism in Clostridiales bacterium UBA643
Subsystem of 1951596.0 (lanl/friendlyNets), a genome-scale metabolic model of Clostridiales bacterium UBA643. It holds 10 reactions and 8 genes.
The model file names no subsystems; reactions are grouped by the subsystem or pathway that their identifiers have in BiGG, VMH, KEGG or MetaCyc, so a group may be only a fragment of its pathway.

reaction | equation | compartment | EC | gene rule | PMID
rxn02285_c0: UDP-N-acetylmuramate:NADP+ oxidoreductase | NADP + UDP-MurNAc <-> UDP-N-acetylglucosamine enolpyruvate + NADPH + H+ | cytosol | 1.1.1.158, 1.3.1.98 | NLM08126.1 | -
rxn03638_c0: Acetyl-CoA:D-glucosamine-1-phosphate N-acetyltransferase | D-Glucosamine1-phosphate + Acetyl-CoA -> N-Acetyl-D-glucosamine1-phosphate + CoA + H+ | cytosol | 2.3.1.157 | NLM09031.1 and NLM09031.1 | -
rxn00293_c0: UTP:N-acetyl-alpha-D-glucosamine-1-phosphate uridylyltransferase | UTP + N-Acetyl-D-glucosamine1-phosphate -> PPi + UDP-N-acetylglucosamine | cytosol | 2.7.7.23 | NLM09031.1 and NLM09031.1 | -
rxn00292_c0: UDP-N-acetyl-D-glucosamine 2-epimerase | H2O + UDP-N-acetylglucosamine -> N-Acetyl-D-mannosamine + UDP | cytosol | 3.2.1.183, 5.1.3.14 | NLM07445.1 | -
rxn00297_c0: UDP-N-acetyl-D-glucosamine 2-epimerase | UDP-N-acetylglucosamine <-> UDP-N-acetyl-D-mannosamine | cytosol | 5.1.3.14 | NLM07445.1 | -
rxn02377_c0: UDP-N-acetyl-D-mannosamine:NAD+ 1-oxidoreductase | H2O + 2 NAD + UDP-N-acetyl-D-mannosamine <-> UDP-N-acetyl-D-mannosaminouronate + 2 NADH + 3 H+ | cytosol | 1.1.1.-, 1.1.1.336 | NLM08262.1 | -
rxn00461_c0: Phosphoenolpyruvate:UDP-N-acetyl-D-glucosamine 1-carboxyvinyl-transferase | UDP-N-acetylglucosamine + Phosphoenolpyruvate -> Phosphate + UDP-N-acetylglucosamine enolpyruvate | cytosol | 2.5.1.7 | NLM08841.1 or NLM07369.1 | -
rxn00295_c0: UDP-N-acetyl-D-glucosamine 4-epimerase | UDP-N-acetylglucosamine -> UDP-N-acetyl-D-galactosamine | cytosol | 5.1.3.2, 5.1.3.7 | - | -
rxn01485_c0: D-Glucosamine 1-phosphate 1,6-phosphomutase | D-Glucosamine1-phosphate <-> D-Glucosamine phosphate | cytosol | 5.4.2.10 | NLM08572.1 | -
rxn00552_c0: D-glucosamine-6-phosphate aminohydrolase (ketol isomerizing) | H2O + D-Glucosamine phosphate -> NH3 + D-fructose-6-phosphate | cytosol | 3.5.99.6 | NLM08146.1 | -